KBase model GCF_000023705.1: Reactions with no subsystem (part 2 of 2)
Organism: Methylotenera mobilis JLW8
207 reactions and 181 genes.

98. 15-methyl-3-oxo-hexa-decanoyl-ACP:NADP+ oxidoreductase (rxn05405_c0), EC 1.1.1.0
   NADPH + H+ + 15-methyl-3-oxo-hexa-decanoyl-ACP <=> NADP + 15-methyl-3-hydroxy-hexa-decanoyl-ACP  (cytosol)
   Genes: MMOL_RS00270 and MMOL_RS05585 and MMOL_RS05795 and MMOL_RS00050

99. 15-methyl-3-hydroxy-hexa-decanoyl-ACP hydro-lyase (rxn05406_c0), EC 4.2.1.0
   15-methyl-3-hydroxy-hexa-decanoyl-ACP => H2O + 15-methyl-trans-hexa-dec-2-enoyl-ACP  (cytosol)

100. 15-methyl-trans-hexa-dec-2-enoyl-ACP:NAD+ oxidoreductase (A-specific) (rxn05444_c0), EC 1.3.1.0
   NADH + H+ + 15-methyl-trans-hexa-dec-2-enoyl-ACP => NAD + 15-methyl-hexa-decanoyl-ACP  (cytosol)
   Genes: MMOL_RS06655

101. 4-methyl-3-oxo-pentanoyl-ACP:NADP+ oxidoreductase (rxn05410_c0), EC 1.1.1.0
   NADPH + H+ + 4-methyl-3-oxo-pentanoyl-ACP <=> NADP + 4-methyl-3-hydroxy-pentanoyl-ACP  (cytosol)
   Genes: MMOL_RS00270 and MMOL_RS05585 and MMOL_RS05795 and MMOL_RS00050

102. 4-methyl-3-oxo-hexanoyl-ACP:NADP+ oxidoreductase (rxn05360_c0), EC 1.1.1.0
   NADPH + H+ + 4-methyl-3-oxo-hexanoyl-ACP <=> NADP + 4-methyl-3-hydroxy-hexanoyl-ACP  (cytosol)
   Genes: MMOL_RS00270 and MMOL_RS05585 and MMOL_RS05795 and MMOL_RS00050

103. 4-methyl-3-hydroxy-hexanoyl-ACP hydro-lyase (rxn05361_c0), EC 4.2.1.0
   4-methyl-3-hydroxy-hexanoyl-ACP => H2O + 4-methyl-trans-hex-2-enoyl-ACP  (cytosol)

104. 4-methyl-trans-hex-2-enoyl-ACP:NAD+ oxidoreductase (A-specific) (rxn05433_c0), EC 1.3.1.0
   NADH + H+ + 4-methyl-trans-hex-2-enoyl-ACP => NAD + 4-methyl-hexanoyl-ACP  (cytosol)
   Genes: MMOL_RS06655

105. 4-methyl-hexanoyl-ACP:malonyl-[acyl-carrier-protein] C-acyltransferase (decarboxylating) (rxn05363_c0), EC 2.3.1.0
   Malonyl-acyl-carrierprotein- + 4-methyl-hexanoyl-ACP => CO2 + ACP + 6-methyl-3-oxo-octanoyl-ACP  (cytosol)
   Genes: MMOL_RS05805 and MMOL_RS05785

106. 6-methyl-3-oxo-octanoyl-ACP:NADP+ oxidoreductase (rxn05364_c0), EC 1.1.1.0
   NADPH + H+ + 6-methyl-3-oxo-octanoyl-ACP <=> NADP + 6-methyl-3-hydroxy-octanoyl-ACP  (cytosol)
   Genes: MMOL_RS00270 and MMOL_RS05585 and MMOL_RS05795 and MMOL_RS00050

107. 6-methyl-3-hydroxy-octanoyl-ACP hydro-lyase (rxn05365_c0), EC 4.2.1.0
   6-methyl-3-hydroxy-octanoyl-ACP => H2O + 6-methyl-trans-oct-2-enoyl-ACP  (cytosol)

108. 6-methyl-trans-oct-2-enoyl-ACP:NAD+ oxidoreductase (A-specific) (rxn05434_c0), EC 1.3.1.0
   NADH + H+ + 6-methyl-trans-oct-2-enoyl-ACP => NAD + 6-methyl-octanoyl-ACP  (cytosol)
   Genes: MMOL_RS06655

109. 6-methyl-octanoyl-ACP:malonyl-[acyl-carrier-protein] C-acyltransferase (decarboxylating) (rxn05367_c0), EC 2.3.1.0
   Malonyl-acyl-carrierprotein- + 6-methyl-octanoyl-ACP => CO2 + ACP + 8-methyl-3-oxo-decanoyl-ACP  (cytosol)
   Genes: MMOL_RS05805 and MMOL_RS05785

110. 8-methyl-3-oxo-decanoyl-ACP:NADP+ oxidoreductase (rxn05368_c0), EC 1.1.1.0
   NADPH + H+ + 8-methyl-3-oxo-decanoyl-ACP <=> NADP + 8-methyl-3-hydroxy-decanoyl-ACP  (cytosol)
   Genes: MMOL_RS00270 and MMOL_RS05585 and MMOL_RS05795 and MMOL_RS00050

111. 8-methyl-3-hydroxy-decanoyl-ACP hydro-lyase (rxn05369_c0), EC 4.2.1.0
   8-methyl-3-hydroxy-decanoyl-ACP => H2O + 8-methyl-trans-dec-2-enoyl-ACP  (cytosol)

112. 8-methyl-trans-dec-2-enoyl-ACP:NAD+ oxidoreductase (A-specific) (rxn05435_c0), EC 1.3.1.0
   NADH + H+ + 8-methyl-trans-dec-2-enoyl-ACP => NAD + 8-methyl-decanoyl-ACP  (cytosol)
   Genes: MMOL_RS06655

113. 8-methyl-decanoyl-ACP:malonyl-[acyl-carrier-protein] C-acyltransferase (decarboxylating) (rxn05371_c0), EC 2.3.1.0
   Malonyl-acyl-carrierprotein- + 8-methyl-decanoyl-ACP => CO2 + ACP + 10-methyl-3-oxo-dodecanoyl-ACP  (cytosol)
   Genes: MMOL_RS05805 and MMOL_RS05785

114. 10-methyl-3-oxo-dodecanoyl-ACP:NADP+ oxidoreductase (rxn05372_c0), EC 1.1.1.0
   NADPH + H+ + 10-methyl-3-oxo-dodecanoyl-ACP <=> NADP + 10-methyl-3-hydroxy-dodecanoyl-ACP  (cytosol)
   Genes: MMOL_RS00270 and MMOL_RS05585 and MMOL_RS05795 and MMOL_RS00050

115. 10-methyl-3-hydroxy-dodecanoyl-ACP hydro-lyase (rxn05373_c0), EC 4.2.1.0
   10-methyl-3-hydroxy-dodecanoyl-ACP => H2O + 10-methyl-trans-dodec-2-enoyl-ACP  (cytosol)

116. 10-methyl-trans-dodec-2-enoyl-ACP:NAD+ oxidoreductase (A-specific) (rxn05436_c0), EC 1.3.1.0
   NADH + H+ + 10-methyl-trans-dodec-2-enoyl-ACP => NAD + 10-methyl-dodecanoyl-ACP  (cytosol)
   Genes: MMOL_RS06655

117. 10-methyl-dodecanoyl-ACP:malonyl-[acyl-carrier-protein] C-acyltransferase (decarboxylating) (rxn05375_c0), EC 2.3.1.0
   Malonyl-acyl-carrierprotein- + 10-methyl-dodecanoyl-ACP => CO2 + ACP + 12-methyl-3-oxo-tetra-decanoyl-ACP  (cytosol)
   Genes: MMOL_RS05805 and MMOL_RS05785

118. 12-methyl-3-oxo-tetra-decanoyl-ACP:NADP+ oxidoreductase (rxn05376_c0), EC 1.1.1.0
   NADPH + H+ + 12-methyl-3-oxo-tetra-decanoyl-ACP <=> NADP + 12-methyl-3-hydroxy-tetra-decanoyl-ACP  (cytosol)
   Genes: MMOL_RS00270 and MMOL_RS05585 and MMOL_RS05795 and MMOL_RS00050

119. 12-methyl-3-hydroxy-tetra-decanoyl-ACP hydro-lyase (rxn05377_c0), EC 4.2.1.0
   12-methyl-3-hydroxy-tetra-decanoyl-ACP => H2O + 12-methyl-trans-tetra-dec-2-enoyl-ACP  (cytosol)

120. 12-methyl-trans-tetra-dec-2-enoyl-ACP:NAD+ oxidoreductase (A-specific) (rxn05437_c0), EC 1.3.1.0
   NADH + H+ + 12-methyl-trans-tetra-dec-2-enoyl-ACP => NAD + 12-methyl-tetra-decanoyl-ACP  (cytosol)
   Genes: MMOL_RS06655

121. 12-methyl-tetra-decanoyl-ACP:malonyl-[acyl-carrier-protein] C-acyltransferase (decarboxylating) (rxn05379_c0), EC 2.3.1.0
   Malonyl-acyl-carrierprotein- + 12-methyl-tetra-decanoyl-ACP => CO2 + ACP + 14-methyl-3-oxo-hexa-decanoyl-ACP  (cytosol)
   Genes: MMOL_RS05805 and MMOL_RS05785

122. 14-methyl-3-oxo-hexa-decanoyl-ACP:NADP+ oxidoreductase (rxn05380_c0), EC 1.1.1.0
   NADPH + H+ + 14-methyl-3-oxo-hexa-decanoyl-ACP <=> NADP + 14-methyl-3-hydroxy-hexa-decanoyl-ACP  (cytosol)
   Genes: MMOL_RS00270 and MMOL_RS05585 and MMOL_RS05795 and MMOL_RS00050

123. 14-methyl-3-hydroxy-hexa-decanoyl-ACP hydro-lyase (rxn05381_c0), EC 4.2.1.0
   14-methyl-3-hydroxy-hexa-decanoyl-ACP => H2O + 14-methyl-trans-hexa-dec-2-enoyl-ACP  (cytosol)

124. 14-methyl-trans-hexa-dec-2-enoyl-ACP:NAD+ oxidoreductase (A-specific) (rxn05438_c0), EC 1.3.1.0
   NADH + H+ + 14-methyl-trans-hexa-dec-2-enoyl-ACP => NAD + 14-methyl-hexa-decanoyl-ACP  (cytosol)
   Genes: MMOL_RS06655

125. citrate hydroxymutase (rxn00973_c0), EC 4.2.1.3
   Citrate <=> Isocitrate  (cytosol)
   Genes: MMOL_RS03890

126. DNA replication (rxn13783_c0)
   => DNA replication  (cytosol)
   Genes: MMOL_RS04610 and MMOL_RS11725 and MMOL_RS02940 and MMOL_RS10780 and MMOL_RS04105 and MMOL_RS05025 and MMOL_RS05505 and MMOL_RS04100 and MMOL_RS02110 and MMOL_RS00015 and MMOL_RS03540 and MMOL_RS05765 and MMOL_RS10445 and MMOL_RS00010 and MMOL_RS06540 and MMOL_RS11250 and MMOL_RS05515 and MMOL_RS03535 and MMOL_RS01470 and MMOL_RS00020

127. rxn12008 (rxn12008_c0), EC 2.5.1.-
   Isopentenyldiphosphate + all-trans-Heptaprenyl diphosphate => PPi + H+ + Farnesylfarnesylgeraniol  (cytosol)
   Genes: MMOL_RS02640

128. aminopeptidase (rxn12637_c0), EC 3.4.13.18
   H2O + gly-asp-L <=> Glycine + L-Aspartate  (cytosol)
   Genes: MMOL_RS05930 or MMOL_RS11155 or MMOL_RS08585

129. Gly-Phe aminopeptidase (rxn12846_c0), EC 3.4.11.2
   H2O + Gly-Phe <=> Glycine + L-Phenylalanine  (cytosol)
   Genes: MMOL_RS05930 or MMOL_RS11155 or MMOL_RS08585

130. aminopeptidase (rxn12641_c0), EC 3.4.13.18
   H2O + L-alanylglycine <=> Glycine + L-Alanine  (cytosol)
   Genes: MMOL_RS05930 or MMOL_RS11155 or MMOL_RS08585

131. Gly-Try aminopeptidase (rxn12847_c0), EC 3.4.11.2
   H2O + Gly-Tyr <=> Glycine + L-Tyrosine  (cytosol)
   Genes: MMOL_RS05930 or MMOL_RS11155 or MMOL_RS08585

132. aminopeptidase (rxn12646_c0), EC 3.4.13.18
   H2O + Gly-Gln <=> Glycine + L-Glutamine  (cytosol)
   Genes: MMOL_RS05930 or MMOL_RS11155 or MMOL_RS08585

133. Gly-Cys aminopeptidase (rxn12844_c0), EC 3.4.11.2
   H2O + Gly-Cys <=> Glycine + L-Cysteine  (cytosol)
   Genes: MMOL_RS05930 or MMOL_RS11155 or MMOL_RS08585

134. methionyl aminopeptidase (rxn12634_c0)
   H2O + gly-glu-L <=> L-Glutamate + Glycine  (cytosol)
   Genes: MMOL_RS05930 or MMOL_RS11155 or MMOL_RS08585

135. 10-Formyltetrahydrofolate:L-glutamate ligase (ADP-forming) (rxn01210_c0), EC 6.3.2.12, 6.3.2.17
   ATP + L-Glutamate + 10-Formyltetrahydrofolate => ADP + Phosphate + H+ + 10-Formyl-THF-L-glutamate  (cytosol)
   Genes: MMOL_RS04995

136. methionyl aminopeptidase (rxn12640_c0)
   H2O + ala-L-glu-L <=> L-Glutamate + L-Alanine  (cytosol)
   Genes: MMOL_RS05930 or MMOL_RS11155 or MMOL_RS08585

137. 4-Hydroxy-L-glutamate:2-oxoglutarate aminotransferase (rxn02339_c0), EC 2.6.1.23
   2-Oxoglutarate + 4-Hydroxy-L-glutamate <=> L-Glutamate + 4-Hydroxy-2-oxoglutarate  (cytosol)
   Genes: MMOL_RS06025 and MMOL_RS07775 and MMOL_RS07350

138. methionyl aminopeptidase (rxn12644_c0)
   H2O + ala-L-Thr-L <=> L-Alanine + L-Threonine  (cytosol)
   Genes: MMOL_RS05930 or MMOL_RS11155 or MMOL_RS08585

139. aminopeptidase (rxn12639_c0), EC 3.4.13.18
   H2O + Ala-Gln <=> L-Alanine + L-Glutamine  (cytosol)
   Genes: MMOL_RS05930 or MMOL_RS11155 or MMOL_RS08585

140. aminopeptidase (rxn12633_c0), EC 3.4.13.18
   H2O + ala-L-asp-L <=> L-Alanine + L-Aspartate  (cytosol)
   Genes: MMOL_RS05930 or MMOL_RS11155 or MMOL_RS08585

141. aminopeptidase (rxn12642_c0), EC 3.4.13.18
   H2O + Ala-His <=> L-Alanine + L-Histidine  (cytosol)
   Genes: MMOL_RS05930 or MMOL_RS11155 or MMOL_RS08585

142. methionyl aminopeptidase (rxn12636_c0)
   H2O + H+ + met-L-ala-L <=> L-Alanine + L-Methionine  (cytosol)
   Genes: MMOL_RS05930 or MMOL_RS11155 or MMOL_RS08585

143. aminopeptidase (rxn12635_c0), EC 3.4.13.18
   H2O + Gly-Met <=> Glycine + L-Methionine  (cytosol)
   Genes: MMOL_RS05930 or MMOL_RS11155 or MMOL_RS08585

144. Gly-Leu aminopeptidase (rxn12845_c0), EC 3.4.11.2
   H2O + Gly-Leu <=> Glycine + L-Leucine  (cytosol)
   Genes: MMOL_RS05930 or MMOL_RS11155 or MMOL_RS08585

145. methionyl aminopeptidase (rxn12645_c0)
   H2O + gly-asn-L <=> Glycine + L-Asparagine  (cytosol)
   Genes: MMOL_RS05930 or MMOL_RS11155 or MMOL_RS08585

146. Methyltransferase (rxn11944_c0), EC 2.1.1.-
   S-Adenosyl-homocysteine + H+ + 5-Methyltetrahydropteroyltri-L-glutamate <=> S-Adenosyl-L-methionine + Tetrahydropteroyltri-L-glutamate  (cytosol)
   Genes: MMOL_RS04910

147. Spermidine synthase (rxn13085_c0)
   S-Adenosyl-L-methionine + Putrescine => CO2 + 5-Methylthioadenosine + Spermidine  (cytosol)

148. S-Adenosyl-L-methionine hydrolase (rxn00125_c0), EC 3.3.1.2
   H+ + 5-Methylthioadenosine + L-Homoserine => H2O + S-Adenosyl-L-methionine  (cytosol)

149. NAD kinase (dTTP) (rxn10060_c0), EC 2.7.1.23
   NAD + TTP <=> NADP + H+ + dTDP  (cytosol)
   Genes: MMOL_RS08675

150. methionyl aminopeptidase (rxn12638_c0)
   H2O + gly-pro-L => Glycine + L-Proline  (cytosol)
   Genes: MMOL_RS05930 or MMOL_RS11155 or MMOL_RS08585

151. FACOAL150(anteiso) (rxn05248_c0), EC 6.2.1.3
   ATP + CoA + fa4 => PPi + AMP + fa4coa  (cytosol)
   Genes: MMOL_RS10050 and MMOL_RS11965 and MMOL_RS00190

152. NCAIR synthetase and NCAIR mutase (rxn05229_c0)
   ATP + H2CO3 + AIR => ADP + Phosphate + H+ + 5'-Phosphoribosyl-4-carboxy-5-aminoimidazole  (cytosol)
   Genes: MMOL_RS02665 and MMOL_RS02670

153. FMN-dependent monooxygenase (hexanesulfonate) (rxn10067_c0)
   O2 + FMNH2 + hexanesulfonate => H2O + FMN + H+ + Sulfite + hexanal  (cytosol)
   Genes: MMOL_RS00535 and MMOL_RS00540

154. 14-methyl-trans-pentadec-2-enoyl-ACP:NAD+ oxidoreductase (A-specific) (rxn05450_c0), EC 1.3.1.0
   NADH + H+ + 14-methyl-trans-pentadec-2-enoyl-ACP => NAD + 14-methyl-pentadecanoyl-ACP  (cytosol)
   Genes: MMOL_RS06655

155. 4-amino-5-hydroxymethyl-2-methylpyrimidine synthetase (rxn09997_c0)
   H2O + AIR <=> 0.5 O2 + Phosphate + H+ + Glycolaldehyde + Toxopyrimidine  (cytosol)
   Genes: MMOL_RS00175

156. Acetyl-CoA:carbon-dioxide ligase (ADP-forming) (rxn06673_c0), EC 6.4.1.2
   Acetyl-CoA + Carboxybiotin-carboxyl-carrier protein => Malonyl-CoA + Holo-[carboxylase]  (cytosol)
   Genes: MMOL_RS06535 and MMOL_RS04990

157. 10-methyl-trans-undec-2-enoyl-ACP:NAD+ oxidoreductase (A-specific) (rxn05448_c0), EC 1.3.1.0
   NADH + H+ + 10-methyl-trans-undec-2-enoyl-ACP => NAD + 10-methyl-undecanoyl-ACP  (cytosol)
   Genes: MMOL_RS06655

158. 10-methyl-undecanoyl-ACP:malonyl-[acyl-carrier-protein] C-acyltransferase (decarboxylating) (rxn05425_c0), EC 2.3.1.0
   Malonyl-acyl-carrierprotein- + 10-methyl-undecanoyl-ACP => CO2 + ACP + 12-methyl-3-oxo-tridecanoyl-ACP  (cytosol)
   Genes: MMOL_RS05805 and MMOL_RS05785

159. 12-methyl-3-oxo-tridecanoyl-ACP:NADP+ oxidoreductase (rxn05426_c0), EC 1.1.1.0
   NADPH + H+ + 12-methyl-3-oxo-tridecanoyl-ACP <=> NADP + 12-methyl-3-hydroxy-tridecanoyl-ACP  (cytosol)
   Genes: MMOL_RS00270 and MMOL_RS05585 and MMOL_RS05795 and MMOL_RS00050

160. 6-methyl-trans-hept-2-enoyl-ACP:NAD+ oxidoreductase (A-specific) (rxn05446_c0), EC 1.3.1.0
   NADH + H+ + 6-methyl-trans-hept-2-enoyl-ACP => NAD + 6-methyl-heptanoyl-ACP  (cytosol)
   Genes: MMOL_RS06655

161. 6-methyl-heptanoyl-ACP:malonyl-[acyl-carrier-protein] C-acyltransferase (decarboxylating) (rxn05417_c0), EC 2.3.1.0
   Malonyl-acyl-carrierprotein- + 6-methyl-heptanoyl-ACP => CO2 + ACP + 8-methyl-3-oxo-nonanoyl-ACP  (cytosol)
   Genes: MMOL_RS05805 and MMOL_RS05785

162. 8-methyl-3-oxo-nonanoyl-ACP:NADP+ oxidoreductase (rxn05418_c0), EC 1.1.1.0
   NADPH + H+ + 8-methyl-3-oxo-nonanoyl-ACP <=> NADP + 8-methyl-3-hydroxy-nonanoyl-ACP  (cytosol)
   Genes: MMOL_RS00270 and MMOL_RS05585 and MMOL_RS05795 and MMOL_RS00050

163. guanylate kinase (GMP:dATP) (rxn09562_c0)
   H+ + dATP + GMP <=> GDP + dADP  (cytosol)
   Genes: MMOL_RS00900

164. RNA transcription (rxn13784_c0)
   => RNA transcription  (cytosol)
   Genes: MMOL_RS01060 and MMOL_RS01740 and MMOL_RS04345 and MMOL_RS10105 and MMOL_RS01900 and MMOL_RS01745 and MMOL_RS10490 and MMOL_RS10440 and MMOL_RS11865 and MMOL_RS08280

165. Ferrocytochrome-c:oxygen oxidoreductase (rxn00058_c0), EC 1.7.2.1, 1.9.3.1
   O2 + 4 H+ + 4 Cytochrome c2+ <=> 2 H2O + 4 Cytochrome c3+  (cytosol)
   Genes: MMOL_RS02810 or (MMOL_RS03660 and MMOL_RS02750) or MMOL_RS02805 or MMOL_RS03665 or (MMOL_RS02760 and MMOL_RS03670) or (MMOL_RS02765 and MMOL_RS03675) or MMOL_RS02795

166. aldehyde dehydrogenase (aminoacetaldehyde, NAD) (rxn05735_c0)
   H2O + NAD + Aminoacetaldehyde => NADH + Glycine + 2 H+  (cytosol)
   Genes: MMOL_RS04035

167. aminopeptidase (rxn12643_c0), EC 3.4.13.18
   H2O + Ala-Leu => L-Alanine + L-Leucine  (cytosol)
   Genes: MMOL_RS05930 or MMOL_RS11155 or MMOL_RS08585

168. FACOAL170(anteiso) (rxn05251_c0), EC 6.2.1.3
   ATP + CoA + fa12 => PPi + AMP + fa12coa  (cytosol)
   Genes: MMOL_RS10050 and MMOL_RS11965 and MMOL_RS00190

169. 2-octaprenyl-6-methoxyphenol hydroxylase (rxn12224_c0)
   O2 + 2-Octaprenyl-6-methoxyphenol => H2O + 2-Octaprenyl-6-methoxy-1,4-benzoquinone  (cytosol)
   Genes: MMOL_RS02995

170. Protein biosynthesis (rxn13782_c0)
   => Protein biosynthesis  (cytosol)
   Genes: MMOL_RS10455 and MMOL_RS01865 and MMOL_RS07270 and MMOL_RS02650 and MMOL_RS01840 and MMOL_RS01080 and MMOL_RS03530 and MMOL_RS11385 and MMOL_RS01805 and MMOL_RS07725 and MMOL_RS01810 and MMOL_RS11045 and MMOL_RS01770 and MMOL_RS05815 and MMOL_RS02645 and MMOL_RS11730 and MMOL_RS01925 and MMOL_RS01755 and MMOL_RS01795 and MMOL_RS01845 and MMOL_RS10500 and MMOL_RS01830 and MMOL_RS04420 and MMOL_RS02685 and MMOL_RS01780 and MMOL_RS02950 and MMOL_RS06530 and MMOL_RS01775 and MMOL_RS06010 and MMOL_RS10485 and MMOL_RS01310 and MMOL_RS09490 and MMOL_RS08545 and MMOL_RS01885 and MMOL_RS01785 and MMOL_RS02700 and MMOL_RS10685 and MMOL_RS00940 and MMOL_RS01790 and MMOL_RS00985 and MMOL_RS10285 and MMOL_RS01905 and MMOL_RS11380 and MMOL_RS01750 and MMOL_RS08035 and MMOL_RS01890 and MMOL_RS01860 and MMOL_RS01850 and MMOL_RS04520 and MMOL_RS01725 and MMOL_RS01815 and MMOL_RS01870 and MMOL_RS01820 and MMOL_RS01930 and MMOL_RS01835 and MMOL_RS08050 and MMOL_RS01855 and MMOL_RS05920 and MMOL_RS11390 and MMOL_RS01895 and MMOL_RS08040 and MMOL_RS08025 and MMOL_RS06000 and MMOL_RS09650 and MMOL_RS00945 and MMOL_RS11870 and MMOL_RS05995 and MMOL_RS01825 and MMOL_RS01800 and MMOL_RS01730 and MMOL_RS08030 and MMOL_RS09495 and MMOL_RS01735 and MMOL_RS10725 and MMOL_RS02595

171. Adenosine 3',5'-bisphosphate 3'-phosphohydrolase (rxn00137_c0), EC 3.1.3.7
   H2O + Adenosine 3-5-bisphosphate => Phosphate + AMP  (cytosol)
   Genes: MMOL_RS05520

172. FMNH2-dependent monooxygenase (butanesulfonate) (rxn08470_c0), EC 1.14.14.5
   O2 + FMNH2 + butanesulfonate => H2O + FMN + H+ + Sulfite + Butanal  (cytosol)
   Genes: MMOL_RS00535 and MMOL_RS00540

173. 2-Acetolactate methylmutase (rxn02187_c0), EC 5.4.99.3
   ALCTT <=> 2-Oxo-3-hydroxyisovalerate  (cytosol)
   Genes: MMOL_RS03120

174. 3-Oxooctodecanoyl-ACP:malonyl-[acyl-carrier-protein] C-acyltransferase (decarboxylating) (rxn05460_c0), EC 2.3.1.0
   hexadecanoyl-acp + Malonyl-acyl-carrierprotein- => CO2 + ACP + 3-Oxooctodecanoyl-ACP  (cytosol)
   Genes: MMOL_RS05805 and MMOL_RS05785

175. 3-Hydroxyoctodecanoyl-ACP:NADP+ oxidoreductase (rxn05461_c0), EC 1.1.1.0
   NADPH + H+ + 3-Oxooctodecanoyl-ACP <=> NADP + 3-Hydroxyoctodecanoyl-ACP  (cytosol)
   Genes: MMOL_RS00270 and MMOL_RS05585 and MMOL_RS05795 and MMOL_RS00050

176. rxn04132 (rxn04132_c0)
   H2O + 5-Hydroxyisourate => CO2 + H+ + (R)-Allantoin  (cytosol)

177. D-mannose-6-phosphate aldose-ketose-isomerase (rxn00559_c0), EC 5.3.1.8
   D-mannose-6-phosphate <=> D-fructose-6-phosphate  (cytosol)
   Genes: MMOL_RS05195

178. D-glucose-6-phosphate aldose-ketose-isomerase (rxn00558_c0), EC 5.3.1.9
   D-glucose-6-phosphate <=> D-fructose-6-phosphate  (cytosol)
   Genes: MMOL_RS04215

179. FACOAL140(ISO) (rxn05247_c0), EC 6.2.1.3
   ATP + CoA + fa1 => PPi + AMP + fa1coa  (cytosol)
   Genes: MMOL_RS10050 and MMOL_RS11965 and MMOL_RS00190

180. malonate carboxy-lyase (biotin-independent/biotin-dependent) (rxn12206_c0), EC 4.1.1.88, 4.1.1.89
   H+ + Malonate => CO2 + Acetate  (cytosol)
   Genes: MMOL_RS06825

181. 4-methyl-trans-pent-2-enoyl-ACP:NAD+ oxidoreductase (A-specific) (rxn05445_c0), EC 1.3.1.0
   NADH + H+ + 4-methyl-trans-pent-2-enoyl-ACP => NAD + 4-methyl-pentanoyl-ACP  (cytosol)
   Genes: MMOL_RS06655

182. 4-methyl-pentanoyl-ACP:malonyl-[acyl-carrier-protein] C-acyltransferase (decarboxylating) (rxn05413_c0), EC 2.3.1.0
   Malonyl-acyl-carrierprotein- + 4-methyl-pentanoyl-ACP => CO2 + ACP + 6-methyl-3-oxo-heptanoyl-ACP  (cytosol)
   Genes: MMOL_RS05805 and MMOL_RS05785

183. 6-methyl-3-oxo-heptanoyl-ACP:NADP+ oxidoreductase (rxn05414_c0), EC 1.1.1.0
   NADPH + H+ + 6-methyl-3-oxo-heptanoyl-ACP <=> NADP + 6-methyl-3-hydroxy-heptanoyl-ACP  (cytosol)
   Genes: MMOL_RS00270 and MMOL_RS05585 and MMOL_RS05795 and MMOL_RS00050

184. 12-methyl-trans-tridec-2-enoyl-ACP:NAD+ oxidoreductase (A-specific) (rxn05449_c0), EC 1.3.1.0
   NADH + H+ + 12-methyl-trans-tridec-2-enoyl-ACP => NAD + 12-methyl-tridecanoyl-ACP  (cytosol)
   Genes: MMOL_RS06655

185. 12-methyl-tridecanoyl-ACP:malonyl-[acyl-carrier-protein] C-acyltransferase (decarboxylating) (rxn05429_c0), EC 2.3.1.0
   Malonyl-acyl-carrierprotein- + 12-methyl-tridecanoyl-ACP => CO2 + ACP + 14-methyl-3-oxo-pentadecanoyl-ACP  (cytosol)
   Genes: MMOL_RS05805 and MMOL_RS05785

186. 14-methyl-3-oxo-pentadecanoyl-ACP:NADP+ oxidoreductase (rxn05430_c0), EC 1.1.1.0
   NADPH + H+ + 14-methyl-3-oxo-pentadecanoyl-ACP <=> NADP + 14-methyl-3-hydroxy-pentadecanoyl-ACP  (cytosol)
   Genes: MMOL_RS00270 and MMOL_RS05585 and MMOL_RS05795 and MMOL_RS00050

187. Glycerone phosphate phosphohydrolase (alkaline optimum) (rxn00743_c0), EC 3.1.3.1, 3.1.3.2
   H2O + Glycerone-phosphate => Phosphate + Glycerone  (cytosol)
   Genes: MMOL_RS01325 and MMOL_RS11885

188. glycerol-3-phosphate: acyl-coa acyltransferase (16:0) (rxn10202_c0), EC 2.3.1.15
   H+ + Glycerol-3-phosphate + Palmitoyl-CoA => CoA + 1-hexadecanoyl-sn-glycerol 3-phosphate  (cytosol)
   Genes: MMOL_RS05810 and MMOL_RS10465

189. palmitoyl-1-acylglycerol-3-phosphate O-acyltransferase (rxn10211_c0), EC 2.3.1.51
   Palmitoyl-CoA + 1-hexadecanoyl-sn-glycerol 3-phosphate => CoA + 1,2-dihexadecanoyl-sn-glycerol 3-phosphate  (cytosol)
   Genes: MMOL_RS09505

190. 4a-hydroxytetrahydrobiopterin hydro-lyase (rxn03236_c0), EC 4.2.1.96
   4a-Hydroxytetrahydrobiopterin <=> H2O + Dihydrobiopterin  (cytosol)
   Genes: MMOL_RS06770

191. FACOAL170(ISO) (rxn05252_c0), EC 6.2.1.3
   ATP + CoA + fa11 => PPi + AMP + fa11coa  (cytosol)
   Genes: MMOL_RS10050 and MMOL_RS11965 and MMOL_RS00190

192. FACOAL150(ISO) (rxn05249_c0), EC 6.2.1.3
   ATP + CoA + fa3 => PPi + AMP + fa3coa  (cytosol)
   Genes: MMOL_RS10050 and MMOL_RS11965 and MMOL_RS00190

193. Dihydrolipoamide:NAD+ oxidoreductase (rxn01241_c0), EC 1.8.1.4
   NAD + Dihydrolipoamide <=> NADH + H+ + Lipoamide  (cytosol)
   Genes: MMOL_RS03350

194. Formylmethanofuran:(NAD) oxidoreductase (rxn11938_c0), EC 1.2.99.5
   H2O + NAD + Formylmethanofuran => NADH + CO2 + Methanofuran  (cytosol)
   Genes: MMOL_RS04370 or (MMOL_RS04385 and MMOL_RS04390)

195. 8-methyl-trans-non-2-enoyl-ACP:NAD+ oxidoreductase (A-specific) (rxn05447_c0), EC 1.3.1.0
   NADH + H+ + 8-methyl-trans-non-2-enoyl-ACP => NAD + 8-methyl-nonanoyl-ACP  (cytosol)
   Genes: MMOL_RS06655

196. 8-methyl-nonanoyl-ACP:malonyl-[acyl-carrier-protein] C-acyltransferase (decarboxylating) (rxn05421_c0), EC 2.3.1.0
   Malonyl-acyl-carrierprotein- + 8-methyl-nonanoyl-ACP => CO2 + ACP + 10-methyl-3-oxo-undecanoyl-ACP  (cytosol)
   Genes: MMOL_RS05805 and MMOL_RS05785

197. 10-methyl-3-oxo-undecanoyl-ACP:NADP+ oxidoreductase (rxn05422_c0), EC 1.1.1.0
   NADPH + H+ + 10-methyl-3-oxo-undecanoyl-ACP <=> NADP + 10-methyl-3-hydroxy-undecanoyl-ACP  (cytosol)
   Genes: MMOL_RS00270 and MMOL_RS05585 and MMOL_RS05795 and MMOL_RS00050

198. 1,4-alpha-glucan-branching enzyme (rxn05740_c0)
   Phosphate + Glycogen <=> Glucose-1-phosphate + glycogen(n-1)  (cytosol)
   Genes: MMOL_RS08210

199. rxn00847 (rxn00847_c0), EC 1.1.99.8
   Pyrroloquinoline-quinone + Methanol => Formaldehyde + PQQH2  (cytosol)
   Genes: MMOL_RS10380 and MMOL_RS08970

200. rxn04133 (rxn04133_c0)
   H2O + 5-Hydroxyisourate => CO2 + H+ + Allantoin  (cytosol)

201. hydrogen peroxide reductase (thioredoxin) (rxn09296_c0), EC 1.11.1.-
   H2O2 + trdrd => 2 H2O + trdox  (cytosol)
   Genes: MMOL_RS03740 and MMOL_RS10265 and MMOL_RS10275

202. protein-dithiol:NADP+ oxidoreductase (rxn06526_c0), EC 1.8.1.8
   NADP + Protein dithiol <=> NADPH + H+ + Protein disulfide  (cytosol)
   Genes: MMOL_RS00780

203. trans-Octodec-2-enoyl-ACP:NAD+ oxidoreductase (A-specific) (rxn05464_c0), EC 1.3.1.0
   NADH + H+ + trans-Octodec-2-enoyl-ACP => NAD + Octodecanoyl-ACP  (cytosol)
   Genes: MMOL_RS06655

204. Methylamine:(acceptor) oxidoreductase (deaminating) (rxn00431_c0), EC 1.4.99.3
   H2O + Methanamine => NH3 + Formaldehyde + 2 H+  (cytosol)
   Genes: MMOL_RS07980 or MMOL_RS07965

205. menaquinone biosynthesis protein-related (rxn04675_c0), EC 2.5.1.64, 4.1.1.71, 4.1.3.-
   2-Oxoglutarate + H+ + Isochorismate => CO2 + Pyruvate + SHCHC  (cytosol)

206. 2-Acetolactate pyruvate-lyase (carboxylating) (rxn02185_c0), EC 2.2.1.6
   TPP + ALCTT <=> Pyruvate + 2-Hydroxyethyl-ThPP  (cytosol)
   Genes: MMOL_RS03130 and MMOL_RS03125

207. (S)-2-Aceto-2-hydroxybutanoate pyruvate-lyase (carboxylating) (rxn03194_c0), EC 2.2.1.6
   2-Oxobutyrate + 2-Hydroxyethyl-ThPP <=> TPP + 2-Aceto-2-hydroxybutanoate  (cytosol)
   Genes: MMOL_RS03130 and MMOL_RS03125